One subsystem of 1965603.0 (lanl/friendlyNets), a genome-scale metabolic model of Blautia sp. An249: 21 reactions and 18 genes.
The model file names no subsystems; reactions are grouped by the subsystem or pathway that their identifiers have in BiGG, VMH, KEGG or MetaCyc, so a group may be only a fragment of its pathway.

1. ATP:shikimate 3-phosphotransferase, EC 2.7.1.71
   Shikimate + ATP => 3-phosphoshikimate + ADP + H+  (cytosol)
   Genes: WP_087224047.1 or WP_087224451.1

2. Phosphoenolpyruvate:3-phosphoshikimate 5-O-(1-carboxyvinyl)-transferase, EC 2.5.1.19
   Phosphoenolpyruvate + 3-phosphoshikimate <=> Phosphate + 5-O--1-Carboxyvinyl-3-phosphoshikimate  (cytosol)
   Genes: WP_087220175.1

3. 5-O-(1-Carboxyvinyl)-3-phosphoshikimate phosphate-lyase (chorismate-forming), EC 4.2.3.5
   5-O--1-Carboxyvinyl-3-phosphoshikimate => Phosphate + Chorismate  (cytosol)
   Genes: WP_087218906.1

4. Chorismate pyruvate-lyase (amino-accepting), EC 4.1.3.27
   Chorismate + L-Glutamine => Anthranilate + Pyruvate + L-Glutamate + H+  (cytosol)
   Genes: WP_087218336.1 and WP_087218339.1

5. N-(5-Phospho-D-ribosyl)anthranilate:pyrophosphate phosphoribosyl-transferase, EC 2.4.2.18
   Anthranilate + PRPP => PPi + H+ + N-5-phosphoribosyl-anthranilate  (cytosol)
   Genes: WP_087218342.1

6. N-(5-Phospho-beta-D-ribosyl)anthranilate ketol-isomerase, EC 5.3.1.24
   N-5-phosphoribosyl-anthranilate <=> 1-(2-carboxyphenylamino)-1-deoxyribulose 5-phosphate  (cytosol)
   Genes: WP_087218348.1

7. 1-(2-Carboxyphenylamino)-1-deoxy-D-ribulose-5-phosphate carboxy-lyase(cyclizing), EC 4.1.1.48
   H+ + 1-(2-carboxyphenylamino)-1-deoxyribulose 5-phosphate => H2O + CO2 + Indoleglycerol phosphate  (cytosol)
   Genes: WP_087218345.1

8. (1S,2R)-1-C-(indol-3-yl)glycerol 3-phosphate D-glyceraldehyde-3-phosphate-lyase, EC 4.1.2.8, 4.2.1.20
   Indoleglycerol phosphate <=> Glyceraldehyde3-phosphate + indol  (cytosol)
   Genes: WP_087218351.1 and (WP_087218354.1 or WP_087218065.1)

9. L-serine hydro-lyase (adding indole; L-tryptophan-forming), EC 4.2.1.122, 4.2.1.20
   L-Serine + indol => L-Tryptophan + H2O  (cytosol)
   Genes: WP_087218351.1 and (WP_087218354.1 or WP_087218065.1)

10. Chorismate pyruvatemutase, EC 5.4.99.5
   Chorismate => Prephenate  (cytosol)
   Genes: WP_087222999.1 or WP_087222999.1

11. Prephenate:NAD+ oxidoreductase(decarboxylating), EC 1.3.1.12
   Prephenate + NAD => p-hydroxyphenylpyruvate + NADH + CO2  (cytosol)
   Genes: WP_087220175.1 or WP_087220178.1

12. Prephenate:NADP+ oxidoreductase(decarboxylating), EC 1.3.1.13
   NADP + Prephenate => NADPH + CO2 + p-hydroxyphenylpyruvate  (cytosol)
   Genes: WP_087220178.1

13. prephenate hydro-lyase (decarboxylating; phenylpyruvate-forming), EC 4.2.1.51, 4.2.1.91
   H+ + Prephenate => Phenylpyruvate + H2O + CO2  (cytosol)
   Genes: WP_087222999.1 or WP_087222999.1

14. chorismate pyruvate-lyase (amino-accepting; anthranilate-forming), EC 4.1.3.27
   NH3 + Chorismate => H2O + Pyruvate + H+ + Anthranilate  (cytosol)
   Genes: WP_087218336.1 and WP_087218339.1

15. Shikimate:NADP+ 3-oxidoreductase, EC 1.1.1.25, 1.1.1.282
   NADP + Shikimate <=> 3-Dehydroshikimate + NADPH + H+  (cytosol)
   Genes: WP_087224006.1

16. shikimate:NAD+ 3-oxidoreductase, EC 1.1.1.-, 1.1.1.282
   NAD + Shikimate <=> NADH + H+ + 3-Dehydroshikimate  (cytosol)
   Genes: WP_087224006.1

17. L-quinate:NAD+ 3-oxidoreductase, EC 1.1.1.24, 1.1.1.282
   Quinate + NAD <=> NADH + H+ + 5-Dehydroquinate  (cytosol)
   Genes: WP_087224006.1

18. 3-Dehydroquinate hydro-lyase, EC 4.2.1.10
   5-Dehydroquinate => H2O + 3-Dehydroshikimate  (cytosol)
   Genes: WP_087221674.1

19. L-quinate:NADP+ 3-oxidoreductase, EC 1.1.1.282
   NADP + Quinate <=> NADPH + H+ + 5-Dehydroquinate  (cytosol)
   Genes: WP_087224006.1

20. Phosphoenolpyruvate:D-erythrose-4-phosphate C-(1-carboxyvinyl)transferase (phosphate hydrolysing, 2-carboxy-2-oxoethyl-forming), EC 2.5.1.54, 4.1.2.15
   H2O + Phosphoenolpyruvate + D-Erythrose4-phosphate => Phosphate + DAHP  (cytosol)
   Genes: WP_087218757.1

21. 2-Dehydro-3-deoxy-D-arabino-heptonate 7-phosphate phosphate-lyase (cyclyzing), EC 4.2.3.4
   DAHP => 5-Dehydroquinate + Phosphate  (cytosol)
   Genes: WP_087220426.1

Subsystem: Phenylalanine, tyrosine and tryptophan biosynthesis